One subsystem of JB_bin_3_pep (JianfengLiu1/Biohydrogen_GEMs_iMeta), a genome-scale metabolic model of an organism or community that the file does not name: 3 reactions and 1 gene.
The model file names no subsystems; reactions are grouped by the subsystem or pathway that their identifiers have in BiGG, VMH, KEGG or MetaCyc, so a group may be only a fragment of its pathway.

1. Mannase
   H2O + Mannotetraose -> D-Mannose + Mannotriose (beta-1,4)  (cytosol)
   Genes: JB_bin_3_GM001609

2. Mannase
   H2O + Mannotriose (beta-1,4) -> D-Mannose + Mannobiose (beta-1,4)  (cytosol)
   Genes: JB_bin_3_GM001609

3. Mannase
   H2O + Mannobiose (beta-1,4) -> 2 D-Mannose  (cytosol)
   Genes: JB_bin_3_GM001609

Subsystem: Mannan Metabolism